One subsystem of 588.252 (emmamglass/ProbioticsAndWomensHealth), a genome-scale metabolic model of Providencia stuartii: 3 reactions and 2 genes.
The model file names no subsystems; reactions are grouped by the subsystem or pathway that their identifiers have in BiGG, VMH, KEGG or MetaCyc, so a group may be only a fragment of its pathway.
Gene identifiers with a prefix, such as pvc:G3341_02655, appear to be sequence matches in KEGG and can belong to other species.

- (+)-7-Isojasmonic acid CoA + Acetyl-CoA ⇌ 3-Oxo-OPC4-CoA + CoA in the cytosol. rxn07689 (EC 2.3.1.16), encoded by pvc:G3341_02655 or pvc:G3341_07825.
- OPC6-CoA + Acetyl-CoA ⇌ 3-Oxo-OPC8-CoA + CoA in the cytosol. rxn07681 (EC 2.3.1.16), encoded by pvc:G3341_02655 or pvc:G3341_07825.
- OPC4-CoA + Acetyl-CoA ⇌ 3-Oxo-OPC6-CoA + CoA in the cytosol. rxn07685 (EC 2.3.1.16), encoded by pvc:G3341_02655 or pvc:G3341_07825.

Genes: pvc:G3341_02655, pvc:G3341_07825

Subsystem: alpha-Linolenic acid metabolism